One subsystem of 1055527.3 (emmamglass/PATHGENN), a genome-scale metabolic model of Helicobacter pylori ELS37: 15 reactions and 10 genes.
The model file names no subsystems; reactions are grouped by the subsystem or pathway that their identifiers have in BiGG, VMH, KEGG or MetaCyc, so a group may be only a fragment of its pathway.
Identifiers like hmr:Hipma_0927 are KEGG genes, often of other species, which seem to stand in for this genome's matching genes.

1. Phosphatidylcholine phosphatidohydrolase, EC 3.1.4.4
   Lecithin + H2O <=> Choline + H+ + 1,2-diacyl-sn-glycerol 3-phosphate  (cytosol)
   Genes: hmr:Hipma_0927

2. Phosphatidylethanolamine phosphatidohydrolase, EC 3.1.4.4
   Phosphatidylethanolamine + H2O <=> 1,2-diacyl-sn-glycerol 3-phosphate + H+ + Aminoethanol  (cytosol)
   Genes: hmr:Hipma_0927

3. CDPdiacylglycerol phosphatidylhydrolase, EC 3.6.1.26
   CDP-diacylglycerol + H2O <=> CMP + 2 H+ + 1,2-diacyl-sn-glycerol 3-phosphate  (cytosol)
   Genes: hpe:HPELS_02175

4. CTP:phosphatidate cytidyltransferase, EC 2.7.7.41
   CTP + 1,2-diacyl-sn-glycerol 3-phosphate <=> PPi + CDP-diacylglycerol  (cytosol)
   Genes: hpe:HPELS_05695

5. CDPdiacylglycerol:sn-glycerol-3-phosphate 3-phosphatidyltransferase, EC 2.7.8.5
   Glycerol-3-phosphate + CDP-diacylglycerol <=> CMP + H+ + Phosphatidylglycerophosphate  (cytosol)
   Genes: hpe:HPELS_04590

6. Phosphatidylglycerophosphate phosphohydrolase, EC 3.1.3.27
   Phosphatidylglycerophosphate + H2O <=> Phosphatidylglycerol + Phosphate  (cytosol)
   Genes: hpe:HPELS_02845

7. cardiolipin synthase, EC 2.7.8.-
   2 Phosphatidylglycerol <=> Glycerol + Cardiolipin  (cytosol)
   Genes: acit:HPK19_19135

8. Phsophatidyl-L-serine carboxy-lyase, EC 4.1.1.65
   ps_BS + H+ <=> CO2 + Phosphatidylethanolamine  (cytosol)
   Genes: hpe:HPELS_07040 or lbj:LBJ_1632

9. Phosphatidylethanolamine 2-acylhydrolase, EC 3.1.1.4
   H2O + Phosphatidylethanolamine <=> L-2-Lysophosphatidylethanolamine + Carboxylic acid + H+  (cytosol)
   Genes: hpe:HPELS_04365

10. Phosphatidylserine 1-acylhydrolase, EC 3.1.1.32
   H2O + ps_BS <=> 2-Acyl-sn-glycero-3-phosphoserine + Carboxylic acid + H+  (cytosol)
   Genes: hpe:HPELS_04365

11. Phosphatidylethanolamine 1-acylhydrolase, EC 3.1.1.32
   H2O + Phosphatidylethanolamine <=> L-1-Lysophosphatidylethanolamine + Carboxylic acid + H+  (cytosol)
   Genes: hpe:HPELS_04365

12. Phosphatidylcholine 2-acylhydrolase, EC 3.1.1.4
   H2O + Lecithin <=> 2-Lysolecithin + Fatty acid + H+  (cytosol)
   Genes: hpe:HPELS_04365

13. Phosphatidylcholine 1-acylhydrolase, EC 3.1.1.32
   H2O + Lecithin <=> 3-Lysolecithin + H+ + Fatty acid  (cytosol)
   Genes: hpe:HPELS_04365

14. 1.1.1.8-RXN, EC 1.1.1.94
   NAD + Glycerol-3-phosphate <=> NADH + H+ + Glycerone-phosphate  (cytosol)
   Genes: hpe:HPELS_01695

15. Glycerol-3-Phosphate Dehydrogenase (Nad(P)+)-(Nadp), EC 1.1.1.94
   NADP + Glycerol-3-phosphate <=> NADPH + H+ + Glycerone-phosphate  (cytosol)
   Genes: hpe:HPELS_01695

Subsystem: Glycerophospholipid metabolism